# Riboflavin metabolism - Enterococcus sp. CR-Ec1
KEGG pathway eni00740
Organism: Enterococcus sp. CR-Ec1 (Prokaryotes > Bacteria > Bacilli > Enterococcus)
Derived from the reference map by orthology, which does not show that the pathway is active here.
Only part of this genome's gene assignments is listed here.
Class: Metabolism > Metabolism of cofactors and vitamins

Reactions
  2,5-Diamino-6-(5-phospho-D-ribosylamino)pyrimidin-4(3H)-one => 5-Amino-6-(5'-phosphoribosylamino)uracil. 2,5-Diamino-6-(5-phospho-D-ribosylamino)pyrimidin-4(3H)-one + H2O <=> 5-Amino-6-(5'-phosphoribosylamino)uracil + Ammonia (R03459, EC 3.5.4.26). Catalysed by diaminohydroxyphosphoribosylaminopyrimidine deaminase / 5-amino-6-(5-phosphoribosylamino)uracil reductase: ribD (CXM95_16965).
  5-Amino-6-(5'-phosphoribosylamino)uracil => 5-Amino-6-(5'-phospho-D-ribitylamino)uracil. 5-Amino-6-(5'-phospho-D-ribitylamino)uracil + NADP+ <=> 5-Amino-6-(5'-phosphoribosylamino)uracil + NADPH + H+ (R03458, EC 1.1.1.193). Catalysed by diaminohydroxyphosphoribosylaminopyrimidine deaminase / 5-amino-6-(5-phosphoribosylamino)uracil reductase: ribD.

Modules complete in this genome
  Riboflavin biosynthesis, plants and bacteria, GTP => riboflavin/FMN/FAD (M00125)
